Cardiolipin Biosynthesis CL(11:0/a-17:0/i-17:0/23:0) (SMP0260919)

Organism: Mus musculus
Category: Metabolite Pathway / Metabolic

Summary
Cardiolipin (CL) is an important component of the inner mitochondrial membrane where it constitutes about 20% of the total lipid composition. It is essential for the optimal function of numerous enzymes that are involved in mitochondrial energy metabolism (Wikipedia). Cardiolipin biosynthesis occurs mainly in the mitochondria, but there also exists an alternative synthesis route for CDP-diacylglycerol that takes place in the endoplasmic reticulum. This second route may supplement this pathway. All membrane-localized enzymes are coloured dark green in the image. First, dihydroxyacetone phosphate (or glycerone phosphate) from glycolysis is used by the cytosolic enzyme glycerol-3-phosphate dehydrogenase [NAD(+)] to synthesize sn-glycerol 3-phosphate. Second, the mitochondrial outer membrane enzyme glycerol-3-phosphate acyltransferase esterifies an acyl-group to the sn-1 position of sn-glycerol 3-phosphate to form 1-acyl-sn-glycerol 3-phosphate (lysophosphatidic acid or LPA). Third, the enzyme 1-acyl-sn-glycerol-3-phosphate acyltransferase converts LPA into phosphatidic acid (PA or 1,2-diacyl-sn-glycerol 3-phosphate) by esterifying an acyl-group to the sn-2 position of the glycerol backbone. PA is then transferred to the inner mitochondrial membrane to continue cardiolipin synthesis. Fourth, magnesium-dependent phosphatidate cytidylyltransferase catalyzes the conversion of PA into CDP-diacylglycerol. Fifth, CDP-diacylglycerol--glycerol-3-phosphate 3-phosphatidyltransferase synthesizes phosphatidylglycerophosphate (PGP). Sixth, phosphatidylglycerophosphatase and protein-tyrosine phosphatase dephosphorylates PGP to form phosphatidylglycerol (PG). Last, cardiolipin synthase catalyzes the synthesis of cardiolipin by transferring a phosphatidyl group from a second CDP-diacylglycerol to PG. It requires a divalent metal cation cofactor.

References
PMID 3027100, PMID 3755721, PMID 3015943, PMID 1721057, PMID 16682971, PMID 16141072